1229492.3 (emmamglass/PATHGENN): Sulfur metabolism
Organism: Staphylococcus aureus 08BA02176
4 reactions and 9 genes.
The model file names no subsystems; reactions are grouped by the subsystem or pathway that their identifiers have in BiGG, VMH, KEGG or MetaCyc, so a group may be only a fragment of its pathway.
Identifiers like aae:aq_1630 are KEGG genes, often of other species, which seem to stand in for this genome's matching genes.

- 3-phosphoadenylylsulfate + H2O => APS + Phosphate in the cytosol. 3'-Phospho-5'-Adenylyl Sulfate 3'-Phosphohydrolase (EC 3.1.3.7), encoded by aae:aq_1630 or sug:SAPIG1757.
- Decylubiquinone + 2 H2S2O3 <=> Decylubiquinol + Tetrathionate in the cytosol. thiosulfate:6-decylubiquinone oxidoreductase (EC 1.8.5.2), encoded by clg:Calag_1231 or sux:SAEMRSA15_06330.
- H2O + Homocysteine => NH3 + H+ + 2-Oxobutyrate + H2S in the cytosol. L-Homocysteine Hydrogen-Sulfide-Lyase (Deaminating; 2-Oxobutanoate-Forming) (EC 4.4.1.2), encoded by sug:SAPIG0526.
- Alkanesulfonate + O2 + FMNH2 <=> H2O + FMN + Sulfite + RCHO in the cytosol. alkanesulfonate, reduced-FMN:oxygen oxidoreductase (EC 1.14.14.5), encoded by sug:SAPIG0420 or pam:PANA_1376 or ava:Ava_2443 or vne:CFK40_00455.